Glycerophospholipid Metabolism in an organism or community that the file does not name
Subsystem of iJL197 (jclachance/iJL208), a genome-scale metabolic model of an organism or community that the file does not name. It holds 5 reactions and 4 genes.

- H+ + Octadecanoyl-ACP (n-C18:0ACP) + Phosphate → acyl carrier protein + Octadecanoyl-phosphate (n-C18:0) in the cytosol. Acyl-(acyl carrier protein):phosphate acyltransferase (C18:0), encoded by plsX.
- Glycerol 3-phosphate + Octadecanoyl-phosphate (n-C18:0) → 1-octadecanoyl-sn-glycerol 3-phosphate + H+ + Phosphate in the cytosol. Acyl-phosphate:glycerol-3-phosphate acyltransferase (C18:0), encoded by ygiH.
- 1-octadecanoyl-sn-glycerol 3-phosphate + Octadecanoyl-ACP (n-C18:0ACP) → acyl carrier protein + 1,2-dioctadecanoyl-sn-glycerol 3-phosphate/Phosphatidic acid in the cytosol. 1-octadecanoyl-sn-glycerol 3-phosphate O-acyltransferase (n-C18:0) (EC 2.3.1.51), encoded by Mfl382.
- H2O + 1,2-dioctadecanoyl-sn-glycerol 3-phosphate/Phosphatidic acid ⇌ 1,2-Diacyl-sn-glycerol + Phosphate in the cytosol. Phosphatidate phosphatase, no gene assigned.
- Glycerol 3-phosphate + NAD+ ⇌ Dihydroxyacetone phosphate + H+ + NADH in the cytosol. NAD-dependent glycerol-3-phosphate dehydrogenase (EC 1.1.1.8, 1.1.1.94), encoded by gpsA.